# DNA replication - Granulibacter bethesdensis CGDNIH1
KEGG pathway gbe03030
Organism: Granulibacter bethesdensis CGDNIH1 (Prokaryotes > Bacteria > Alphaproteobacteria > Granulibacter)
Projected from a reference pathway through KEGG orthologs, so not all of it need apply to this organism.
Class: Genetic Information Processing > Replication and repair

Genes:
  GbCGDNIH1_2142: DNA polymerase III, epsilon chain [K02342; EC 2.7.7.7]
  GbCGDNIH1_1280: DNA polymerase III alpha subunit [K02337; EC 2.7.7.7]
  GbCGDNIH1_0261: DNA polymerase III subunit gamma/tau [K02343; EC 2.7.7.7]
  GbCGDNIH1_1076: DNA polymerase III, delta' subunit [K02341; EC 2.7.7.7]
  GbCGDNIH1_0007: DNA polymerase III, delta subunit [K02340; EC 2.7.7.7]
  GbCGDNIH1_2203: DNA polymerase III, chi subunit [K02339; EC 2.7.7.7]
  GbCGDNIH1_0319: DNA polymerase III, beta chain [K02338; EC 2.7.7.7]
  GbCGDNIH1_2217: Replicative DNA helicase [K02314; EC 5.6.2.3]
  GbCGDNIH1_2285: DNA primase [K02316; EC 2.7.7.101]
  GbCGDNIH1_1220: Single-strand DNA binding protein [K03111]
  GbCGDNIH1_1877: Ribonuclease HI [K03469; EC 3.1.26.4]
  GbCGDNIH1_1858: Ribonuclease HII [K03470; EC 3.1.26.4]
  GbCGDNIH1_1965: DNA polymerase I [K02335; EC 2.7.7.7]
  GbCGDNIH1_0419: NAD-dependent DNA ligase [K01972; EC 6.5.1.2]
